AGORA2 Klebsiella pneumoniae VAKPC280: Nucleotide sugar metabolism
Organism: Klebsiella pneumoniae VAKPC280
6 reactions and 11 genes.
Reactions are grouped by the subsystem they have in other AGORA2 strains.

1. GTP:alpha-D-glucose-1-phosphate guanylyltransferase
   D-Glucose 1-phosphate + GTP + H+ → GDP-glucose + Diphosphate  (cytoplasm)
   Genes: WP_002898180.1 or HK41_RS14510

2. CDP-3,6-dideoxy-D-glucose 2-epimerase
   CDP-3,6-dideoxy-D-glucose ⇌ CDP-3,6-dideoxy-D-mannose  (cytoplasm)
   Genes: HK41_RS11735

3. ADP:glucose-1-phosphate adenylyltransferase
   ADP + D-Glucose 1-phosphate + H+ ⇌ ADP alpha-D-glucoside(2-) + phosphate  (cytoplasm)
   Genes: WP_002915159.1

4. Glucose-1-Phosphate Thymidylyltransferase, EC 2.7.7.24
   dTTP + D-Glucose 1-phosphate + H+ → dTDP-glucose(2-) + Diphosphate  (cytoplasm)
   Genes: WP_002883307.1 or HK41_RS11750

5. DTDPglucose 4, 6-Dehydratase, EC 4.2.1.46
   dTDP-glucose(2-) → dTDP-4-dehydro-6-deoxy-alpha-D-glucose(2-) + H2O  (cytoplasm)
   Genes: WP_002883303.1 or HK41_RS06140 or HK41_RS11745

6. ATP:D-ribose-5-phosphate 1-phosphotransferase
   ATP + alpha-D-Ribose 5-phosphate ⇌ ADP + H+ + D-Ribose 1,5-bisphosphate  (cytoplasm)
   Genes: WP_002910100.1 or HK41_RS10725